Path2Models BMID000000141601: Alanine, aspartate and glutamate metabolism
Organism: Fluviicola taffensis (strain DSM 16823 / RW262 / RW262)
24 reactions and 39 genes.
The model assigns no subsystems; reactions are grouped by the KEGG pathway of their KEGG reaction, so a group may be only a fragment of its pathway. Arrows are two-way because the pipeline did not curate directions.

reaction | equation | compartment | EC | gene rule | PMID
5-phosphoribosylamine:diphosphate phospho-alpha-D-ribosyltransferase (glutamate-amidating) | H2O + L-glutamine zwitterion + 5-phosphoribosyl diphosphate <-> diphosphate(3-) + 5-phosphonato-D-ribosylaminium(1-) + L-glutamate | intracellular | 2.4.2.14 | Fluta_2011 or MetaCyc_GHMH_2038_MONOMER | -
hydrogen-carbonate:L-glutamine amido-ligase (ADP-forming, carbamate-phosphorylating) | H2O + 2 ATP + L-glutamine zwitterion + bicarbonate <-> 2 H(+) + carbamoyl phosphate(2-) + 2 ADP + L-glutamate + phosphate | intracellular | 6.3.5.5 | Fluta_0222 or Fluta_0751 or Fluta_3835 or MetaCyc_GHMH_766_MONOMER | -
carbamoyl-phosphate:L-aspartate carbamoyltransferase | H(+) + N-carbamoyl-L-aspartate(2-) + phosphate <-> carbamoyl phosphate(2-) + L-aspartate(1-) | intracellular | 2.1.3.2 | Fluta_3288 or MetaCyc_GHMH_3333_MONOMER | -
IMP:L-aspartate ligase (GDP-forming) | H(+) + IMP(2-) + L-aspartate(1-) + GTP <-> 2 H(+) + GDP(2-) + N(6)-(1,2-dicarboxylatoethyl)-AMP(4-) + phosphate | intracellular | 6.3.4.4 | Fluta_2440 or MetaCyc_GHMH_2477_MONOMER | -
N6-(1,2-dicarboxyethyl)AMP AMP-lyase (fumarate-forming) | AMP + fumarate(2-) <-> N(6)-(1,2-dicarboxylatoethyl)-AMP(4-) | intracellular | 4.3.2.2 | Fluta_2336 or MetaCyc_GHMH_2368_MONOMER | -
L-aspartate:L-glutamine amido-ligase (AMP-forming) | H2O + ATP + L-glutamine zwitterion + L-aspartate(1-) <-> H(+) + diphosphate(3-) + AMP + L-asparagine zwitterion + L-glutamate | intracellular | 6.3.5.4 | Fluta_0724 or Fluta_0736 or Fluta_1711 or MetaCyc_GHMH_739_MONOMER or MetaCyc_GHMH_751_MONOMER | -
L-Asparagine amidohydrolase | NH4(+) + L-aspartate(1-) <-> L-asparagine zwitterion + H2O | intracellular | 3.5.1.1, 3.5.1.38, 3.5.5.4 | Fluta_1711 or Fluta_0724 or Fluta_0736 or MetaCyc_GHMH_3456_MONOMER | -
L-aspartate:ammonia ligase (AMP-forming) | H(+) + diphosphate(3-) + AMP + L-asparagine zwitterion <-> NH4(+) + ATP + L-aspartate(1-) | intracellular | 6.3.1.1, 6.3.5.4 | Fluta_0724 or Fluta_0736 or Fluta_1711 or MetaCyc_GHMH_739_MONOMER or MetaCyc_GHMH_751_MONOMER | -
L-Aspartate:2-oxoglutarate aminotransferase | oxaloacetate + L-glutamate <-> 2-oxoglutarate + L-aspartate(1-) | intracellular | 2.6.1.1 | Fluta_0625 or Fluta_2362 or Fluta_3931 or MetaCyc_GHMH_639_MONOMER or MetaCyc_GHMH_2394_MONOMER or MetaCyc_GHMH_3981_MONOMER | -
L-glutamate:NAD+ oxidoreductase (deaminating) | H2O + NAD(+) + L-glutamate <-> H(+) + NADH(2-) + NH4(+) + 2-oxoglutarate | intracellular | 1.4.1.2, 1.4.1.3, 1.4.1.4 | Fluta_1134 or Fluta_0513 or Fluta_0625 or Fluta_2362 or Fluta_3931 | -
L-Glutamate:NADP+ oxidoreductase (deaminating) | H2O + NADP(+) + L-glutamate <-> H(+) + NH4(+) + 2-oxoglutarate + NADPH | intracellular | 1.4.1.13, 1.4.1.2, 1.4.1.3, 1.4.1.4 | Fluta_1134 or Fluta_0513 or Fluta_0625 or Fluta_2362 or Fluta_3931 or MetaCyc_GHMH_1156_MONOMER or MetaCyc_GHMH_521_MONOMER | -
L-glutamate:NAD+ oxidoreductase (transaminating) | H(+) + NADH(2-) + 2-oxoglutarate + L-glutamine zwitterion <-> NAD(+) + 2 L-glutamate | intracellular | 1.4.1.14 | Fluta_0513 or Fluta_0625 or Fluta_1134 or Fluta_2362 or Fluta_3931 or Fluta_0724 or Fluta_0736 | -
L-Glutamate:ammonia ligase (ADP-forming) | H(+) + L-glutamine zwitterion + ADP + phosphate <-> NH4(+) + ATP + L-glutamate | intracellular | 6.3.1.2 | Fluta_3949 or MetaCyc_GHMH_3999_MONOMER | -
(S)-1-pyrroline-5-carboxylate:NAD+ oxidoreductase | 2 H2O + (S)-1-pyrroline-5-carboxylate + NAD(+) <-> H(+) + NADH(2-) + L-glutamate | intracellular | 1.5.1.-, 1.5.1.12 | Fluta_2397 | -
(S)-1-pyrroline-5-carboxylate:NADP+ oxidoreductase | 2 H2O + (S)-1-pyrroline-5-carboxylate + NADP(+) <-> H(+) + NADPH + L-glutamate | intracellular | 1.5.1.12 | Fluta_2397 or MetaCyc_GHMH_2434_MONOMER | -
L-glutamine:D-fructose-6-phosphate isomerase (deaminating) | L-glutamine zwitterion + beta-D-fructofuranose 6-phosphate(2-) <-> 2-ammonio-2-deoxy-D-glucopyranose 6-phosphate(1-) + L-glutamate | intracellular | 2.6.1.16 | Fluta_0895 or Fluta_1832 or MetaCyc_GHMH_912_MONOMER | -
L-Glutamine amidohydrolase | H2O + L-glutamine zwitterion <-> NH4(+) + L-glutamate | intracellular | 1.4.1.13, 1.4.7.1, 3.5.1.2, 3.5.1.38, 4.3.3.6, 6.3.5.4, 6.3.5.5 | Fluta_3949 or MetaCyc_GHMH_739_MONOMER or MetaCyc_GHMH_751_MONOMER or MetaCyc_GHMH_766_MONOMER | -
L-Glutamate:NADP+ oxidoreductase (transaminating) | H(+) + 2-oxoglutarate + L-glutamine zwitterion + NADPH <-> NADP(+) + 2 L-glutamate | intracellular | 1.4.1.13 | Fluta_0513 or Fluta_0625 or Fluta_1134 or Fluta_2362 or Fluta_3931 or Fluta_0724 or Fluta_0736 | -
L-Alanine:2-oxoglutarate aminotransferase | pyruvate + L-glutamate <-> 2-oxoglutarate + L-alanine zwitterion | intracellular | 2.6.1.2 | Fluta_2594 | -
L-Alanine:NAD+ oxidoreductase (deaminating) | H2O + L-alanine zwitterion + NAD(+) <-> H(+) + NADH(2-) + NH4(+) + pyruvate | intracellular | 1.4.1.1 | Fluta_2594 or MetaCyc_GHMH_2636_MONOMER | -
Carbon-dioxide:ammonia ligase (ADP-forming,carbamate-phosphorylating) | 3 H(+) + carbamoyl phosphate(2-) + 2 ADP + phosphate <-> CO(2) + NH4(+) + H2O + 2 ATP | intracellular | 6.3.4.16 | MetaCyc_GHMH_3885_MONOMER | -
L-Alanine:glyoxylate aminotransferase | pyruvate + glycine <-> L-alanine zwitterion + glyoxylate | intracellular | 2.6.1.44 | Fluta_2594 | -
L-alanine:oxaloacetate aminotransferase | pyruvate + L-aspartate(1-) <-> L-alanine zwitterion + oxaloacetate | intracellular | 2.6.1.12 | Fluta_2594 | -
N-Acetyl-L-aspartate amidohydrolase | H2O + N-acetyl-L-aspartate(2-) <-> acetate + L-aspartate(1-) | intracellular | 3.5.1.15 | MetaCyc_GHMH_3146_MONOMER | -

Genes: Fluta_2011, MetaCyc_GHMH_2038_MONOMER, Fluta_2336, MetaCyc_GHMH_2368_MONOMER, Fluta_2440, MetaCyc_GHMH_2477_MONOMER, Fluta_0222, Fluta_0751, Fluta_3835, MetaCyc_GHMH_766_MONOMER, Fluta_3288, MetaCyc_GHMH_3333_MONOMER, Fluta_0724, Fluta_0736, Fluta_1711, MetaCyc_GHMH_739_MONOMER, MetaCyc_GHMH_751_MONOMER, MetaCyc_GHMH_3456_MONOMER, Fluta_0625, Fluta_2362, Fluta_3931, MetaCyc_GHMH_639_MONOMER, MetaCyc_GHMH_2394_MONOMER, MetaCyc_GHMH_3981_MONOMER, Fluta_2594, MetaCyc_GHMH_2636_MONOMER, Fluta_1134, Fluta_0513, MetaCyc_GHMH_1156_MONOMER, MetaCyc_GHMH_521_MONOMER, Fluta_3949, MetaCyc_GHMH_3999_MONOMER, Fluta_2397, MetaCyc_GHMH_2434_MONOMER, Fluta_0895, Fluta_1832, MetaCyc_GHMH_912_MONOMER, MetaCyc_GHMH_3146_MONOMER, MetaCyc_GHMH_3885_MONOMER